Organism: Homo sapiens
Category: Metabolite Pathway / Metabolic

Reactions and transport
1. NADH + Dihydroxyacetone phosphate + Hydrogen Ion => NAD + Glycerol 3-phosphate; catalyst: Glycerol-3-phosphate dehydrogenase [NAD(+)], cytoplasmic (GPD1)
2. Eicosanoyl-CoA + Glycerol 3-phosphate => Coenzyme A + LPA(20:0/0:0); catalyst: Glycerol-3-phosphate acyltransferase 1, mitochondrial (GPAM)
3. LPA(20:0/0:0) + Oleoyl-CoA => Coenzyme A + PA(20:0/18:1(9Z)); catalyst: 1-acyl-sn-glycerol-3-phosphate acyltransferase alpha (AGPAT1)
4. Water + PA(20:0/18:1(9Z)) => DG(20:0/18:1(9Z)/0:0) + Phosphate; catalyst: Phosphatidate phosphatase LPIN1 (LPIN1)
5. DG(20:0/18:1(9Z)/0:0) + Palmitoleyl-CoA => Coenzyme A + TG(20:0/18:1(9Z)/16:1(9Z)); catalyst: Diacylglycerol O-acyltransferase 1 (DGAT1)

Linked pathways
Glycolysis via Dihydroxyacetone phosphate

Proteins
Glycerol-3-phosphate acyltransferase 1, mitochondrial (GPAM, Q9HCL2); Glycerol-3-phosphate dehydrogenase [NAD(+)], cytoplasmic (GPD1, P21695); 1-acyl-sn-glycerol-3-phosphate acyltransferase alpha (AGPAT1, Q99943); Diacylglycerol O-acyltransferase 1 (DGAT1, O75907); Phosphatidate phosphatase LPIN1 (LPIN1, Q14693)

Metabolites
Coenzyme A; DG(20:0/18:1(9Z)/0:0); Dihydroxyacetone phosphate; Eicosanoyl-CoA; Glycerol 3-phosphate; Hydrogen Ion; LPA(20:0/0:0); NAD; NADH; Oleoyl-CoA; PA(20:0/18:1(9Z)); Palmitoleyl-CoA; Phosphate; TG(20:0/18:1(9Z)/16:1(9Z)); Water

Summary
A triglyceride (TG, triacylglycerol, TAG, or triacylglyceride) is an ester derived from glycerol and three fatty acids. Triglycerides are the main constituents of body fat in humans and other animals, as well as vegetable fat. They are also present in the blood to enable the bidirectional transference of adipose fat and blood glucose from the liver, and are a major component of human skin oils. (Wikipedia) De novo biosynthesis of triglycerides is also known as the phosphatidic acid pathway, and it is mainly associated with the liver and adipose tissue. All membrane-localized enzymes are coloured dark green in the image. First, dihydroxyacetone phosphate (or glycerone phosphate) from glycolysis is used by the cytosolic enzyme glycerol-3-phosphate dehydrogenase [NAD(+)] to synthesize sn-glycerol 3-phosphate. Second, the mitochondrial outer membrane enzyme glycerol-3-phosphate acyltransferase esterifies an acyl-group to the sn-1 position of sn-glycerol 3-phosphate to form 1-acyl-sn-glycerol 3-phosphate (lysophosphatidic acid or LPA). The next three steps are localized to the endoplasmic reticulum membrane. The enzyme 1-acyl-sn-glycerol-3-phosphate acyltransferase converts LPA into phosphatidic acid (1,2-diacyl-sn-glycerol 3-phosphate) by esterifying an acyl-group to the sn-2 position of the glycerol backbone. Next, magnesium-dependent phosphatidate phosphatase catalyzes the conversion of phosphatidic acid into diacylglycerol. Last, the enzyme diacylglycerol O-acyltransferase synthesizes triacylglycerol from diacylglycerol and a fatty acyl-CoA.

References
PMID 18238778, PMID 21873652, PMID 16214399, PMID 8944226, PMID 24549054, PMID 7772607, PMID 14702039, PMID 17974005

Pathway: De Novo Triacylglycerol Biosynthesis TG(20:0/18:1(9Z)/16:1(9Z)) (SMP0019094, PW019969)